One subsystem of AGORA2 Enterococcus casseliflavus EC10, a genome-scale metabolic model of Enterococcus casseliflavus EC10, version 2.01: 5 reactions and 19 genes.

- CMP-N-acetyl-beta-neuraminate(2-) + ganglioside GM1 <=> CMP + GD1b + H+ in the cytosol. GD1b synthase, encoded by ECAG_RS03170.
- N-Acetyl-D-galactosaminyl-1,4-beta-N-acetylneuraminyl-2,3-alpha-D- galactosyl-1,4-beta-D-glucosylceramide + CMP-N-acetyl-beta-neuraminate(2-) <=> CMP + GD2 + H+ in the cytosol. GD2 synthase, encoded by ECAG_RS03170.
- CMP-N-acetyl-beta-neuraminate(2-) + GT1a <=> CMP + GQ1 + H+ in the cytosol. GQ1 synthase, encoded by ECAG_RS03170.
- CMP-N-acetyl-beta-neuraminate(2-) + N-acetylneuraminosyl-D-galactosyl-N-acetyl-D-galactosaminyl-(N-acetylneuraminosyl)-D-galactosyl-D-glucosylceramide dianion <=> CMP + GT1b + H+ in the cytosol. GT1b synthase, encoded by ECAG_RS03170.
- GT1b + H2O => N-acetylneuraminate + GD1b in the cytosol. Sialidase, Cytosol (Neu2), encoded by ECAG_RS06945 or ECAG_RS12080 or ECAG_RS05815 or ECAG_RS07890 or WP_010747779.1 or ECAG_RS00355 or ECAG_RS10660 or ECAG_RS07870 or WP_005228066.1 or WP_005229101.1 or ECAG_RS09860 or ECAG_RS09885 or WP_005227178.1 or ECAG_RS04455 or WP_005231347.1 or ECAG_RS01915 or ECAG_RS06040 or ECAG_RS09865. MetaNetX MNXR85310.

Subsystem: O-glycan degradation